Methane metabolism in Lactiplantibacillus plantarum
Subsystem of Lactobacillus plantarum strain MHO2.9 (Tjmoutinho/Lactobacillus), a genome-scale metabolic model of Lactiplantibacillus plantarum. It holds 3 reactions and 5 genes.
The model file names no subsystems; reactions are grouped by the subsystem or pathway that their identifiers have in BiGG, VMH, KEGG or MetaCyc, so a group may be only a fragment of its pathway.

- ATP + D-fructose-6-phosphate <=> ADP + H+ + D-fructose-1,6-bisphosphate in the cytosol. ATP:D-fructose-6-phosphate 1-phosphotransferase (EC 2.7.1.11), encoded by 1590_._338_._peg_._2523 or (1590_._338_._peg_._2635 or 1590_._338_._peg_._517).
- H2O + D-fructose-1,6-bisphosphate => Phosphate + D-fructose-6-phosphate in the cytosol. D-Fructose-1,6-bisphosphate 1-phosphohydrolase (EC 3.1.3.11), encoded by 1590_._338_._peg_._1206.
- D-fructose-1,6-bisphosphate <=> Glycerone-phosphate + Glyceraldehyde3-phosphate in the cytosol. D-fructose-1,6-bisphosphate D-glyceraldehyde-3-phosphate-lyase (glycerone-phosphate-forming) (EC 4.1.2.13), encoded by 1590_._338_._peg_._687.